One subsystem of AGORA2 Cutibacterium acnes HL013PA2, a genome-scale metabolic model of Cutibacterium acnes HL013PA2, version 2.01: 10 reactions and 11 genes.

- 2-Dehydropantoate <-> 3-methyl-2-oxobutanoate + formaldehyde in the cytosol. 2 dehydropantoate formaldehyde lyase 3 methyl 2 oxobutanoate forming, encoded by HMPREF9568_RS09380. MetaNetX MNXR7147.
- apoprotein + Coenzyme A -> acyl carrier protein + proton + adenosine 3,5-bismonophosphate(4-) in the cytosol. acyl-carrier protein synthase (EC 2.7.8.7), encoded by HMPREF9568_RS09150 or (HMPREF9568_RS09815 or WP_002516208.1). MetaNetX MNXR81542.
- 2-Dehydropantoate + proton + Nicotinamide adenine dinucleotide phosphate - reduced -> Nicotinamide adenine dinucleotide phosphate + (R)-Pantoate in the cytosol. 2-dehydropantoate 2-reductase (EC 1.1.1.169), encoded by 765070.3.2147.peg.
- ATP + (R)-Pantothenate -> D-4-Phosphopantothenate + ADP + proton in the cytosol. Pantothenate Kinase (EC 2.7.1.33), encoded by 765070.3.428_7.peg. Rhea 16376; KEGG R03018; MetaNetX MNXR103050.
- D-4-Phosphopantothenate + ATP + L-cysteine -> N-((R)-4-Phosphopantothenoyl)-L-cysteine + AMP + proton + Diphosphate in the cytosol. Phosphopantothenate-Cysteine Ligase (EC 6.3.2.-, 6.3.2.5), encoded by HMPREF9568_RS02240. Rhea 25159; KEGG R04230; MetaNetX MNXR103120.
- N-((R)-4-Phosphopantothenoyl)-L-cysteine + proton -> Carbon dioxide + Pantetheine 4-phosphate in the cytosol. Phosphopantothenoylcysteine Decarboxylase (EC 4.1.1.36), encoded by 765070.3.1937.peg. Rhea 16796; KEGG R03269; MetaNetX MNXR103098.
- ATP + proton + Pantetheine 4-phosphate -> Dephospho-CoA + Diphosphate in the cytosol. Phosphopantetheine Adenylyltransferase (Ec 2.7.7.3), encoded by 765070.3.2082_16.peg or 765070.3.973_15.peg. MetaNetX MNXR4514.
- ATP + Dephospho-CoA -> ADP + Coenzyme A + proton in the cytosol. Dephospho Coenzyme A Kinase (EC 2.7.1.24), encoded by 765070.3.2340_12.peg. Rhea 18248; KEGG R00130; MetaNetX MNXR97762.
- ATP + pantetheine <-> ADP + proton + Pantetheine 4-phosphate in the cytosol. ATP:Pantothenate 4-Phosphotransferase (EC 2.7.1.33), encoded by 765070.3.428_7.peg. MetaNetX MNXR5843.
- D-4-Phosphopantothenate + CTP + L-cysteine -> N-((R)-4-Phosphopantothenoyl)-L-cysteine + CMP + proton + Diphosphate in the cytosol. (R)-4-Phosphopantothenate:L-Cysteine Ligase Ec:6.3.2.5, encoded by 765070.3.1937.peg. MetaNetX MNXR4400.

Subsystem: CoA synthesis